Butanoate metabolism in Escherichia coli KTE84
Subsystem of AGORA2 Escherichia coli KTE84, a genome-scale metabolic model of Escherichia coli KTE84, version 2.01. It holds 9 reactions and 10 genes.

1. (S)-3-Hydroxybutanoyl-coa[c] 3-epimerase, EC 5.1.2.3
   (S)-3-hydroxybutanoyl-CoA(4-) <=> (R)-3-hydroxybutanoyl-CoA(4-)  (cytosol)
   Genes: (A1W3_RS07635 or A1W3_RS00075) or (A1W3_RS07635 or A1W3_RS00075)

2. Acetyl-CoA:acetoacetyl-CoA transferase, reversible, EC 2.8.3.8
   Acetoacetyl-CoA + Acetate <=> Acetoacetate + Acetyl-CoA  (cytosol)
   Genes: (A1W3_RS11115 or A1W3_RS08205) and (A1W3_RS11115 or A1W3_RS08210)

3. (R)-3-Hydroxybutanoate:NAD+ oxidoreductase, EC 1.1.1.30
   (R)-3-hydroxybutyrate + Nicotinamide adenine dinucleotide <=> Acetoacetate + proton + Nicotinamide adenine dinucleotide - reduced  (cytosol)
   Genes: A1W3_RS05915

4. Acetyl-CoA:butyrate-CoA transferase, reversible, EC 2.8.3.8
   Acetate + Butanoyl-CoA <=> Acetyl-CoA + Butyrate  (cytosol)
   Genes: (A1W3_RS08205 or A1W3_RS11115) and (A1W3_RS11115 or A1W3_RS08210)

5. glutaryl-CoA dehydrogenase, EC 1.3.8.6
   Flavin adenine dinucleotide oxidized + glutaryl-CoA(5-) + proton => crotonoyl-CoA(4-) + Carbon dioxide + Flavin adenine dinucleotide reduced  (cytosol)

6. acyl-CoA dehydrogenase (butanoyl-CoA), EC 1.3.8.1
   crotonoyl-CoA(4-) + proton + Nicotinamide adenine dinucleotide - reduced <=> Butanoyl-CoA + Nicotinamide adenine dinucleotide  (cytosol)
   Genes: A1W3_RS17505

7. malate decarboxylating oxidoreductase (decarboxylating), EC 1.1.1.83
   D-Malate + Nicotinamide adenine dinucleotide => Carbon dioxide + Nicotinamide adenine dinucleotide - reduced + Pyruvate  (cytosol)
   Genes: A1W3_RS0122245 and A1W3_RS0122245

8. succinate-semialdehyde dehydrogenase (NAD), reversible, EC 1.2.1.16, 1.2.1.24
   Water + Nicotinamide adenine dinucleotide + Succinic semialdehyde <=> 2 proton + Nicotinamide adenine dinucleotide - reduced + Succinate  (cytosol)
   Genes: A1W3_RS11750

9. succinate-semialdehyde dehydrogenase (NADP), reversible, EC 1.2.1.16
   Water + Nicotinamide adenine dinucleotide phosphate + Succinic semialdehyde <=> 2 proton + Nicotinamide adenine dinucleotide phosphate - reduced + Succinate  (cytosol)
   Genes: A1W3_RS06305